Pentose and glucuronate interconversions in Faecalibacterium prausnitzii 1 (metagenomic species pangenome msp_0301)
Subsystem of Gut microbiome atlas model msp_0301, a genome-scale metabolic model of Faecalibacterium prausnitzii 1 (metagenomic species pangenome msp_0301). It holds 14 reactions.
The model file names no subsystems; reactions are grouped by the subsystem or pathway that their identifiers have in BiGG, VMH, KEGG or MetaCyc, so a group may be only a fragment of its pathway.

reaction | equation | compartment | EC | gene rule | PMID
UTP:alpha-D-glucose-1-phosphate uridylyltransferase | UTP + Glucose-1-phosphate <=> PPi + UDP-glucose | cytosol | 2.7.7.9 | - | -
UDPglucose:NAD+ oxidoreductase | H2O + 2 NAD + UDP-glucose => 2 NADH + 3 H+ + UDPglucuronate | cytosol | 1.1.1.22 | - | -
D-xylose:NADP+ 1-oxidoreductase | NADP + Xylose <=> NADPH + H+ + D-Xylonolactone | cytosol | 1.1.1.179 | - | -
D-Altronate hydro-lyase | D-Altronate => H2O + 2-keto-3-deoxygluconate | cytosol | 4.2.1.7 | - | -
D-Mannonate:NAD+ 5-oxidoreductase | NAD + D-Mannonate <=> NADH + H+ + D-Fructuronate | cytosol | 1.1.1.57 | - | -
D-Glucuronate ketol-isomerase | Glucuronate <=> D-Fructuronate | cytosol | 5.3.1.12 | - | -
D-Altronate:NAD+ 3-oxidoreductase | NAD + D-Altronate <=> NADH + H+ + D-Tagaturonate | cytosol | 1.1.1.58 | - | -
D-Galacturonate ketol-isomerase | D-Galacturonate <=> D-Tagaturonate | cytosol | 5.3.1.12 | - | -
5-Dehydro-4-deoxy-D-glucuronate ketol-isomerase | 5-Dehydro-4-deoxy-D-glucuronate <=> 2,5-Diketo-3-deoxy-D-gluconate | cytosol | 5.3.1.17 | - | -
2-Dehydro-3-deoxy-D-gluconate:NAD+ 5-oxidoreductase | NADH + H+ + 2,5-Diketo-3-deoxy-D-gluconate => NAD + 2-keto-3-deoxygluconate | cytosol | 1.1.1.125, 1.1.1.127 | - | -
D-mannonate hydro-lyase | D-Mannonate => H2O + 2-keto-3-deoxygluconate | cytosol | 4.2.1.8 | - | -
L-ribulose-5-phosphate 4-epimerase | L-ribulose-5-phosphate <=> D-Xylulose5-phosphate | cytosol | 5.1.3.4 | - | -
rxn05122 | H2O + Digalacturonate => 2 D-Galacturonate | cytosol | 3.2.1.67 | - | -
beta-D-Glucuronoside glucuronosohydrolase | H2O + Glucuronide => Alcohol + Glucuronate | cytosol | 3.2.1.31 | - | -